One subsystem of 352 (emmaatlls/git_repository_emma), a genome-scale metabolic model of an organism or community that the file does not name: 6 reactions and 9 genes.
The model file names no subsystems; reactions are grouped by the subsystem or pathway that their identifiers have in BiGG, VMH, KEGG or MetaCyc, so a group may be only a fragment of its pathway.

reaction | equation | compartment | EC | gene rule | PMID
1,3-propanediol dehydrogenase | 3-Hydroxypropanal + H+ + Nicotinamide adenine dinucleotide - reduced ⇌ 1,3-Propanediol + Nicotinamide adenine dinucleotide | cytosol | 1.1.1.202 | HDIOOA_00523 or HDIOOA_03229 | -
Glycerol-3-phosphate dehydrogenase (FAD) | Flavin adenine dinucleotide oxidized + Glycerol 3-phosphate ⇌ Dihydroxyacetone phosphate + Flavin adenine dinucleotide reduced | cytosol | 1.1.5.3, 1.1.99.5 | HDIOOA_03559 | -
Isobutyryl-CoA mutase | Butanoyl-CoA ⇌ Isobutyryl-CoA | cytosol | 5.4.99.13 | HDIOOA_03713 | -
Inositol 2-dehydrogenase | Myo-Inositol + Nicotinamide adenine dinucleotide → 2-Inosose + H+ + Nicotinamide adenine dinucleotide - reduced | cytosol | 1.1.1.18 | HDIOOA_01033 or HDIOOA_04682 | -
3-oxoacid CoA-transferase (Succinyl-CoA: acetoacetate) | Acetoacetate + Succinyl-CoA ⇌ Acetoacetyl-CoA + Succinate | cytosol | 2.8.3.5 | HDIOOA_04645 or HDIOOA_04679 or HDIOOA_04680 or (HDIOOA_04679 and HDIOOA_04680) | -
Vinylacetyl-CoA Delta-isomerase | Vinylacetyl-CoA ⇌ Crotonoyl-CoA | cytosol | 5.3.3.3 | - | -

Genes: HDIOOA_00523, HDIOOA_03229, HDIOOA_03559, HDIOOA_03713, HDIOOA_01033, HDIOOA_04682, HDIOOA_04645, HDIOOA_04679, HDIOOA_04680

Subsystem: Central Metabolism